One subsystem of filtered-Reactions.tbl (DriesClose/Validation-PaRMMoSaHN), a genome-scale metabolic model of an organism or community that the file does not name: 23 reactions and 2 genes.

1. 2,5-dioxopentanoate:NADP+ 5-oxidoreductase, EC 1.2.1.3, 1.1.1.70
   H2O + NADP + 2,5-Dioxopentanoate <=> 2 H+ + 2-Oxoglutarate + NADPH  (cytosol)
   Genes: OCPOBL_10960 or OCPOBL_13455

2. Acetaldehyde:NAD+ oxidoreductase, EC 1.2.1.3, 1.1.1.70
   H2O + NAD + Acetaldehyde => 2 H+ + NADH + Acetate  (cytosol)
   Genes: OCPOBL_10960 or OCPOBL_13455

3. 3-aminopropanal:NAD+ oxidoreductase, EC 1.2.1.3, 1.1.1.70
   2 H+ + NADH + beta-Alanine <=> H2O + NAD + 3-Aminopropanal  (cytosol)
   Genes: OCPOBL_10960 or OCPOBL_13455

4. D-Glyceraldehyde:NAD+ oxidoreductase, EC 1.2.1.3, 1.1.1.70
   H2O + NAD + D-Glyceraldehyde => 2 H+ + NADH + Glycerate  (cytosol)
   Genes: OCPOBL_10960 or OCPOBL_13455

5. 4-Aminobutyraldehyde:NAD+ oxidoreductase, EC 1.2.1.3, 1.1.1.70
   H2O + NADP + 4-Aminobutanal => 2 H+ + NADPH + GABA  (cytosol)
   Genes: OCPOBL_10960 or OCPOBL_13455

6. 4-aminobutanal:NAD+ 1-oxidoreductase, EC 1.2.1.3, 1.1.1.70
   H2O + NAD + 4-Aminobutanal => 2 H+ + NADH + GABA  (cytosol)
   Genes: OCPOBL_10960 or OCPOBL_13455

7. Indole-3-acetaldehyde:NAD+ oxidoreductase, EC 1.2.1.3, 1.1.1.70
   H2O + NAD + Indoleacetaldehyde <=> 2 H+ + NADH + Indoleacetate  (cytosol)
   Genes: OCPOBL_10960 or OCPOBL_13455

8. 2-Propyn-1-al:NAD+ oxidoreductase, EC 1.2.1.3, 1.1.1.70
   H2O + NAD + 2-Propyn-1-al <=> 2 H+ + NADH + Propynoate  (cytosol)
   Genes: OCPOBL_10960 or OCPOBL_13455

9. D-Glucuronolactone:NAD+ oxidoreductase, EC 1.2.1.3, 1.1.1.70
   2 H2O + NAD + Glucurone => 3 H+ + NADH + D-Glucarate  (cytosol)
   Genes: OCPOBL_10960 or OCPOBL_13455

10. 4-Trimethylammoniobutanal:NAD+ 1-oxidoreductase, EC 1.2.1.3, 1.1.1.70
   H2O + NAD + 4-Trimethylammoniobutanal <=> 2 H+ + NADH + gamma-butyrobetaine  (cytosol)
   Genes: OCPOBL_10960 or OCPOBL_13455

11. 3,4-Dihydroxyphenylacetaldehyde:NAD+ oxidoreductase, EC 1.2.1.3, 1.1.1.70
   H2O + NAD + Protocatechuatealdehyde <=> 2 H+ + NADH + Homoprotocatechuate  (cytosol)
   Genes: OCPOBL_10960 or OCPOBL_13455

12. (S)-Methylmalonate semialdehyde:NAD+ oxidoreductase, EC 1.2.1.3, 1.1.1.70
   H2O + NAD + 3-Oxo-2-methylpropanoate <=> 2 H+ + NADH + Methylmalonate  (cytosol)
   Genes: OCPOBL_10960 or OCPOBL_13455

13. Imidazole acetaldehyde:NAD+ oxidoreductase, EC 1.2.1.3, 1.1.1.70
   H2O + NAD + Imidazole acetaldehyde <=> 2 H+ + NADH + 4-Imidazoleacetate  (cytosol)
   Genes: OCPOBL_10960 or OCPOBL_13455

14. 3alpha,7alpha-Dihydroxy-5beta-cholestan-26-al:NAD+ oxidoreductase, EC 1.2.1.3, 1.1.1.70
   H2O + NAD + 3alpha,7alpha-Dihydroxy-5beta-cholestan-26-al <=> 2 H+ + NADH + 3alpha,7alpha-Dihydroxy-5beta-cholestanate  (cytosol)
   Genes: OCPOBL_10960 or OCPOBL_13455

15. 3,4-Dihydroxymandelaldehyde:NAD+ oxidoreductase, EC 1.2.1.3, 1.1.1.70
   H2O + NAD + 3,4-Dihydroxymandelaldehyde <=> 2 H+ + NADH + Dihydroxymandelic acid  (cytosol)
   Genes: OCPOBL_10960 or OCPOBL_13455

16. 3-Methoxy-4-hydroxyphenylglycolaldehyde:NAD+ oxidoreductase, EC 1.2.1.3, 1.1.1.70
   H2O + NAD + 3-Methoxy-4-hydroxyphenylglycolaldehyde <=> 2 H+ + NADH + Vanillylmandelic acid  (cytosol)
   Genes: OCPOBL_10960 or OCPOBL_13455

17. 5-Hydroxyindoleacetaldehyde:NAD+ oxidoreductase, EC 1.2.1.3, 1.1.1.70
   H2O + NAD + 5-Hydroxyindoleacetaldehyde <=> 2 H+ + NADH + 5-Hydroxyindoleacetate  (cytosol)
   Genes: OCPOBL_10960 or OCPOBL_13455

18. N4-Acetylaminobutanal:NAD+ oxidoreductase, EC 1.2.1.3, 1.1.1.70
   H2O + NAD + N4-Acetylaminobutanal <=> 2 H+ + NADH + 4-Acetamidobutanoate  (cytosol)
   Genes: OCPOBL_10960 or OCPOBL_13455

19. Chloroacetaldehyde:NAD+ oxidoreductase, EC 1.2.1.3, 1.1.1.70
   H2O + NAD + 2-Chloroethanal <=> 2 H+ + NADH + Chloroacetic acid  (cytosol)
   Genes: OCPOBL_10960 or OCPOBL_13455

20. Aldehyde:NAD+ oxidoreductase, EC 1.2.1.3, 1.1.1.70
   H2O + NAD + Perillaldehyde <=> 2 H+ + NADH + Perillic acid  (cytosol)
   Genes: OCPOBL_10960 or OCPOBL_13455

21. 1-octanal dehydrogenase (NAD+), EC 1.2.1.3, 1.1.1.70
   H2O + NAD + octanal <=> 2 H+ + NADH + octanoate  (cytosol)
   Genes: OCPOBL_10960 or OCPOBL_13455

22. 3-Butyn-1-al:NAD+ oxidoreductase, EC 1.2.1.3, 1.1.1.70
   H2O + NAD + 3-Butyn-1-al <=> 2 H+ + NADH + 3-Butynoate  (cytosol)
   Genes: OCPOBL_10960 or OCPOBL_13455

23. ALDEHYDE DEHYDROGENASE, EC 1.2.1.3, 1.1.1.70
   H2O + NAD + 2-Oxopropanal => Pyruvate + 2 H+ + NADH  (cytosol)
   Genes: OCPOBL_10960 or OCPOBL_13455

Subsystem: limonene degradation IV (anaerobic)